menaquinol-11 biosynthesis in an organism or community that the file does not name
Subsystem of Fischerella-sp-NIES-3754 (paromita98/RECONSTRUCTION-OF-GENOME-SCALE-METABOLIC-MODEL), a genome-scale metabolic model of an organism or community that the file does not name. It holds 3 reactions.

1. rxn04674, EC 2.1.1.163
   S-Adenosyl-L-methionine + Demethylphylloquinone => H+ + S-Adenosyl-homocysteine + Vitamin K1  (cytosol)

2. S-adenosylmethione:2-demthylmenaquinole methyltransferase (menaquinone 8), EC 2.1.1.163
   S-Adenosyl-L-methionine + 2-Demethylmenaquinol 8 => H+ + S-Adenosyl-homocysteine + Menaquinol 8  (cytosol)

3. RXN-9220, EC 2.1.1.163
   S-Adenosyl-L-methionine + 2-[(2E,6E,10E,14E,18E)-3,7,11,15,19,23-hexamethyltetracosa-2,6,10,14,18,22-hexaen-1-yl]naphthalene-1,4-diol => H+ + S-Adenosyl-homocysteine + Menaquinol6  (cytosol)